One subsystem of The Consensus Genome-Scale Metabolic Model of Yeast (hongzhonglu/digital_cell_course), a genome-scale metabolic model of Saccharomyces cerevisiae S288C: 12 reactions and 13 genes.

1. 3,4-dihydroxy-2-butanone-4-phosphate synthase, EC 4.1.99.12
   D-ribulose 5-phosphate -> 2-hydroxy-3-oxobutyl phosphate + formate + H+  (cytoplasm)
   Genes: RIB3
   Evidence: PMID 12595523
   KEGG R07281; MetaNetX MNXR97178

2. riboflavin synthase, EC 2.5.1.78
   2-hydroxy-3-oxobutyl phosphate + 5-amino-6-(D-ribitylamino)uracil -> 6,7-dimethyl-8-(1-D-ribityl)lumazine + H+ + 2 H2O + phosphate  (cytoplasm)
   Genes: RIB4
   KEGG R04457; MetaNetX MNXR97501
   Note: model.S(601,738) curated (PR #222)

3. riboflavin synthase, EC 2.5.1.9
   2 6,7-dimethyl-8-(1-D-ribityl)lumazine + H+ -> 5-amino-6-(D-ribitylamino)uracil + riboflavin  (cytoplasm)
   Genes: RIB5
   KEGG R00066; MetaNetX MNXR103430
   Note: model.S(601,739) curated (PR #222)

4. riboflavin kinase, EC 2.7.1.26
   ATP + riboflavin -> ADP + FMN + H+  (cytoplasm)
   Genes: FMN1
   KEGG R00549; MetaNetX MNXR103429

5. FMN adenylyltransferase, EC 2.7.7.2
   ATP + FMN + H+ -> diphosphate + FAD  (cytoplasm)
   Genes: FAD1
   KEGG R00161; MetaNetX MNXR95501

6. riboflavin-5-phosphate phosphohydrolase, EC 3.1.3.2
   FMN + H2O <-> phosphate + riboflavin  (cytoplasm)
   Genes: DIA3
   KEGG R00548; MetaNetX MNXR95393
   Note: added after new annotation (PR #142)

7. acid phosphatase (secreted), EC 3.1.3.2
   FMN + H2O -> phosphate + riboflavin  (extracellular)
   Genes: PHO5 or PHO11 or PHO3 or PHO12
   Evidence: PMID 13405892
   KEGG R00548; MetaNetX MNXR95393

8. GTP cyclohydrolase II, EC 3.5.4.25
   GTP + 3 H2O -> 2,5-diamino-4-hydroxy-6-(5-phosphoribosylamino)pyrimidine + diphosphate + formate + 2 H+  (cytoplasm)
   Genes: RIB1
   KEGG R00425; MetaNetX MNXR100455

9. 2,5-diamino-6-ribosylamino-4(3H)-pyrimidinone 5'-phosphate reductase (NADPH), EC 1.1.1.302
   2,5-diamino-4-hydroxy-6-(5-phosphoribosylamino)pyrimidine + H+ + NADPH -> 2,5-diamino-6-(5-phosphono)ribitylamino-4(3H)-pyrimidinone + NADP(+)  (cytoplasm)
   Genes: RIB7
   Evidence: PMID 9068650
   KEGG R09376; MetaNetX MNXR112804

10. 2,5-diamino-6-ribitylamino-4(3H)-pyrimidinone 5'-phosphate deaminase, EC 3.5.4.26, 5.4.99.28
   2,5-diamino-6-(5-phosphono)ribitylamino-4(3H)-pyrimidinone + H+ + H2O -> 5-amino-6-(5-phosphoribitylamino)uracil + ammonium  (cytoplasm)
   Genes: RIB2
   Evidence: PMID 9068650
   KEGG R09377; MetaNetX MNXR112805
   Note: KEGG ID curated (PR #220)

11. pyrimidine phosphatase
   5-amino-6-(5-phosphoribitylamino)uracil + H2O -> 5-amino-6-(D-ribitylamino)uracil + phosphate  (cytoplasm)
   KEGG R07280; MetaNetX MNXR96145

12. riboflavin kinase, EC 2.7.1.26
   ATP + riboflavin -> ADP + FMN + H+  (mitochondrion)
   Genes: FMN1
   KEGG R00549; MetaNetX MNXR103429

Genes: RIB2, RIB7, RIB3, PHO5, PHO11, PHO3, PHO12, FAD1, RIB1, FMN1, RIB4, RIB5, DIA3

Subsystem: Riboflavin metabolism